AGORA 1.03 Faecalibacterium prausnitzii A2-165: Pentose and glucuronate interconversions
Organism: Faecalibacterium prausnitzii A2-165
11 reactions and 9 genes.

1. arabinose-5-phosphate isomerase (A5PISO), EC 5.3.1.13
   D-ribulose 5-phosphate(2-) <-> D-Arabinose 5-phosphate  (cytosol)
   Genes: g.1372.peg.2088

2. altronate hydrolase (ALTRH), EC 4.2.1.7
   D-Altronate -> 2-Dehydro-3-deoxy-D-gluconate + Water  (cytosol)

3. 2-dehydro-3-deoxygluconokinase (DDGLK), EC 2.7.1.178, 2.7.1.45
   2-Dehydro-3-deoxy-D-gluconate + ATP -> 2-Dehydro-3-deoxy-D-gluconate 6-phosphate + ADP + proton  (cytosol)

4. glucuronate isomerase (D-glucuronate) (GUI1), EC 5.3.1.12
   D-glucuronate <-> D-Fructuronate  (cytosol)
   Genes: g.1372.peg.2071

5. Mannonate oxidoreductase (MANAO), EC 1.1.1.57
   D-Mannonate + Nicotinamide adenine dinucleotide <-> D-Fructuronate + proton + Nicotinamide adenine dinucleotide - reduced  (cytosol)
   Genes: g.1372.peg.877 or g.1372.peg.2688

6. glucuronate isomerase (D-galacturonate) (GUI2), EC 5.3.1.12
   D-Galacturonate <-> D-Tagaturonate  (cytosol)
   Genes: g.1372.peg.2071

7. tagaturonate reductase (TAGURr), EC 1.1.1.58
   D-Altronate + Nicotinamide adenine dinucleotide <-> proton + Nicotinamide adenine dinucleotide - reduced + D-Tagaturonate  (cytosol)
   Genes: g.1372.peg.2396

8. lacaldehyde reductase (R-propane-1,2-diol forming) (LCARR), EC 1.1.1.77
   proton + (R)-lactaldehyde + Nicotinamide adenine dinucleotide - reduced <-> (R)-propane-1,2-diol + Nicotinamide adenine dinucleotide  (cytosol)
   Genes: g.1372.peg.515

9. D-mannonate hydrolyase (MNNH), EC 4.2.1.8
   D-Mannonate -> 2-Dehydro-3-deoxy-D-gluconate + Water  (cytosol)
   Genes: g.1372.peg.2304

10. L-ribulose-5-phosphate 3-epimerase (RB5PE)
   L-Ribulose 5-phosphate <-> L-Xylulose 5-phosphate  (cytosol)
   Genes: 411483.3.peg.2085

11. xylose isomerase (XYLI1), EC 5.3.1.5
   aldehydo-D-xylose <-> D-xylulose  (cytosol)
   Genes: g.1372.peg.148

Genes: g.1372.peg.2088, g.1372.peg.2071, g.1372.peg.515, g.1372.peg.877, g.1372.peg.2688, g.1372.peg.2304, 411483.3.peg.2085, g.1372.peg.2396, g.1372.peg.148